Path2Models BMID000000141379: Vitamin B6 metabolism
Organism: Vibrio vulnificus (strain CMCP6)
18 reactions and 15 genes.
The model assigns no subsystems; reactions are grouped by the KEGG pathway of their KEGG reaction, so a group may be only a fragment of its pathway. Arrows are two-way because the pipeline did not curate directions.

- H2O + pyridoxamine 5'-phosphate(1-) + dioxygen <=> NH4(+) + pyridoxal 5'-phosphate + hydrogen peroxide in the intracellular. Pyridoxamine-5'-phosphate:oxygen oxidoreductase (deaminating) (EC 1.4.3.5), encoded by VV2_1122 or MetaCyc_GIYM_3924_MONOMER.
- H2O + dioxygen + pyridoxaminium(1+) <=> NH4(+) + hydrogen peroxide + pyridoxal in the intracellular. Pyridoxamine:oxygen oxidoreductase (deaminating) (EC 1.4.3.5), encoded by VV2_1122.
- H(+) + pyridoxal 5'-phosphate + ADP <=> ATP + pyridoxal in the intracellular. ATP:pyridoxal 5'-phosphotransferase (EC 2.7.1.35), encoded by VV2_1237 or MetaCyc_GIYM_4035_MONOMER.
- dioxygen + pyridoxine <=> hydrogen peroxide + pyridoxal in the intracellular. Pyridoxine:oxygen oxidoreductase (deaminating) (EC 1.1.3.12, 1.4.3.5), encoded by VV2_1122.
- H(+) + pyridoxal + NADPH <=> pyridoxine + NADP(+) in the intracellular. Pyridoxine:NADP+ 4-oxidoreductase (EC 1.1.1.65), encoded by VV2_1122.
- H(+) + pyridoxine 5'-phosphate(2-) + ADP <=> ATP + pyridoxine in the intracellular. ATP:pyridoxine 5'-phosphotransferase (EC 2.7.1.-, 2.7.1.35), encoded by VV2_1237.
- H2O + pyridoxine 5'-phosphate(2-) <=> pyridoxine + phosphate in the intracellular. pyridoxine-5'-phosphate phosphohydrolase (EC 3.1.3.74), encoded by VV2_1237.
- pyridoxal + phosphate <=> pyridoxal 5'-phosphate + H2O in the intracellular. pyridoxal-5'-phosphate phosphohydrolase (EC 3.1.3.74), encoded by VV2_1237.
- dioxygen + pyridoxine 5'-phosphate(2-) <=> pyridoxal 5'-phosphate + hydrogen peroxide in the intracellular. Pyridoxine 5-phosphate:oxygen oxidoreductase (EC 1.4.3.5), encoded by VV2_1122 or MetaCyc_GIYM_3924_MONOMER.
- H(+) + pyridoxamine 5'-phosphate(1-) + ADP <=> ATP + pyridoxaminium(1+) in the intracellular. ATP:pyridoxal 5'-phosphotransferase (EC 2.7.1.35), encoded by VV2_1237 or MetaCyc_GIYM_4035_MONOMER.
- H2O + pyridoxamine 5'-phosphate(1-) <=> pyridoxaminium(1+) + phosphate in the intracellular. pyridoxamine-5'-phosphate phosphohydrolase (EC 3.1.3.74), encoded by VV2_1237.
- H(+) + 2 H2O + pyridoxine 5'-phosphate(2-) + phosphate <=> 3-ammonio-2-oxopropyl phosphate(1-) + 1-deoxy-D-xylulose 5-phosphate(2-) in the intracellular. pyridoxine 5'-phosphate synthase (EC 2.6.99.2), encoded by VV1_1568 or MetaCyc_GIYM_1385_MONOMER.
- 2 H(+) + (2S)-2-amino-3-oxo-4-(phosphonatooxy)butanoate <=> 3-ammonio-2-oxopropyl phosphate(1-) + CO(2) in the intracellular. R07406 (EC 1.1.1.262), no gene assigned.
- H2O + 4-(phosphonooxy)-L-threonine <=> 4-hydroxy-L-threonine + phosphate in the intracellular. O-Phospho-4-hydroxy-L-threonine phospho-lyase (adding water) (EC 4.2.3.1), encoded by VV1_0543.
- 2 H(+) + NADH(2-) + (2S)-2-amino-3-oxo-4-(phosphonatooxy)butanoate <=> 4-(phosphonooxy)-L-threonine + NAD(+) in the intracellular. NAD-dependent threonine 4-phosphate dehydrogenase (EC 1.1.1.262), encoded by VV1_0662 or MetaCyc_GIYM_615_MONOMER.
- H(+) + NADH(2-) + (R)-3-hydroxy-2-oxo-4-(phosphonatoooxy)butanoate <=> 4-O-phosphonato-D-erythronate(3-) + NAD(+) in the intracellular. 4-phospho-D-erythronate:NAD+ 2-oxidoreductase (EC 1.1.1.290), encoded by VV1_1988 or MetaCyc_GIYM_1768_MONOMER.
- H2O + D-erythrose 4-phosphate(2-) + NAD(+) <=> 2 H(+) + NADH(2-) + 4-O-phosphonato-D-erythronate(3-) in the intracellular. D-erythrose 4-phosphate:NAD+ oxidoreductase (EC 1.2.1.72), encoded by VV1_1539 or MetaCyc_GIYM_1357_MONOMER.
- 2-oxoglutarate + 4-(phosphonooxy)-L-threonine <=> (R)-3-hydroxy-2-oxo-4-(phosphonatoooxy)butanoate + L-glutamate in the intracellular. O-Phospho-4-hydroxy-L-threonine:2-oxoglutarate aminotransferase (EC 2.6.1.52), encoded by VV1_2813 or MetaCyc_GIYM_2544_MONOMER.